One subsystem of Gut microbiome atlas model msp_0573, a genome-scale metabolic model of Eggerthella lenta (metagenomic species pangenome msp_0573): 14 reactions.
The model file names no subsystems; reactions are grouped by the subsystem or pathway that their identifiers have in BiGG, VMH, KEGG or MetaCyc, so a group may be only a fragment of its pathway.

- H2O + Acetyl-CoA + 2-Oxoglutarate => CoA + H+ + Homocitrate in the cytosol. 2-Hydroxybutane-1,2,4-tricarboxylate 2-oxoglutarate-lyase (EC 2.3.3.14, 4.1.3.21), no gene assigned.
- 2-Oxoglutarate + L-2-Aminoadipate <=> L-Glutamate + 2-Oxoadipate in the cytosol. L-2-Aminoadipate:2-oxoglutarate aminotransferase (EC 2.6.1.39), no gene assigned.
- 2-Oxoglutarate + N-acetyl-LL-2,6-diaminopimelate <=> L-Glutamate + L-2-Acetamido-6-oxopimelate in the cytosol. Acetyl-L,L-diaminopimelate aminotransferase (EC 2.6.1.-), no gene assigned.
- 2-Oxoglutarate + N-Succinyl-L-2,6-diaminopimelate <=> L-Glutamate + N-Succinyl-L-2-amino-6-oxopimelate in the cytosol. N-Succinyl-L-2,6-diaminoheptanedioate:2-ocoglytarate (EC 2.6.1.17), no gene assigned.
- H2O + Acetyl-CoA + tetrahydrodipicolinate <=> CoA + L-2-Acetamido-6-oxopimelate in the cytosol. Acetyl-CoA:L-2,3,4,5-tetrahydrodipicolinate N2-acetyltransferase (EC 2.3.1.89), no gene assigned.
- H2O + N-acetyl-LL-2,6-diaminopimelate => Acetate + LL-2,6-Diaminopimelate in the cytosol. N6-Acetyl-LL-2,6-diaminoheptanedioate amidohydrolase (EC 3.5.1.47), no gene assigned.
- H2O + N-Succinyl-L-2,6-diaminopimelate <=> Succinate + LL-2,6-Diaminopimelate in the cytosol. N-Succinyl-LL-2,6-diaminoheptanedioate amidohydrolase (EC 3.5.1.18), no gene assigned.
- LL-2,6-Diaminopimelate <=> meso-2,6-Diaminopimelate in the cytosol. LL-2,6-Diaminoheptanedioate 2-epimerase (EC 5.1.1.7), no gene assigned.
- H+ + meso-2,6-Diaminopimelate => CO2 + L-Lysine in the cytosol. meso-2,6-Diaminoheptanedioate carboxy-lyase (EC 4.1.1.20), no gene assigned.
- H2O + NADP + meso-2,6-Diaminopimelate <=> NADPH + NH3 + H+ + L-2-Amino-6-oxopimelate in the cytosol. meso-2,6-diaminoheptanedioate:NADP+ oxidoreductase (deaminating) (EC 1.4.1.16), no gene assigned.
- ATP + meso-2,6-Diaminopimelate + UDP-N-acetylmuramoyl-L-alanyl-D-glutamate => ADP + Phosphate + H+ + UDP-N-acetylmuramoyl-L-alanyl-D-gamma-glutamyl-meso-2-6-diaminopimelate in the cytosol. UDP-N-acetylmuramoyl-L-alanyl-D-glutamate:meso-2,6- (EC 6.3.2.13), no gene assigned.
- ATP + Ala-Ala + UDP-N-acetylmuramoyl-L-alanyl-D-gamma-glutamyl-meso-2-6-diaminopimelate => ADP + Phosphate + H+ + UDP-N-acetylmuramoyl-L-alanyl-D-glutamyl-6-carboxy-L-lysyl-D-alanyl- D-alanine in the cytosol. UDP-N-acetylmuramoyl-L-alanyl-D-glutamyl-meso-2,6- (EC 6.3.2.10, 6.3.2.15), no gene assigned.
- NAD + tetrahydrodipicolinate <=> NADH + H+ + Dihydrodipicolinate in the cytosol. 2,3,4,5-Tetrahydrodipicolinate:NAD+ oxidoreductase (EC 1.3.1.26), no gene assigned.
- NADP + tetrahydrodipicolinate <=> NADPH + H+ + Dihydrodipicolinate in the cytosol. 2,3,4,5-Tetrahydrodipicolinate:NADP+ oxidoreductase (EC 1.3.1.26), no gene assigned.

Subsystem: Lysine biosynthesis